Pathway: Carbon metabolism - Burkholderia pseudomallei A79A
KEGG pathway bpso01200
Organism: Burkholderia pseudomallei A79A (Prokaryotes > Bacteria > Betaproteobacteria > Burkholderia)
Derived from the reference map by orthology, which does not show that the pathway is active here.
Class: Pathway map

Carbon metabolism is the most basic aspect of life. This map presents an overall view of central carbon metabolism, where the number of carbons is shown for each compound denoted by a circle, excluding a cofactor (CoA, CoM, THF, or THMPT) that is replaced by an asterisk. The map contains carbon utilization pathways of glycolysis (map00010), pentose phosphate pathway (map00030), and citrate cycle (map00020), and six known carbon fixation pathways (map00710 and map00720) as well as some pathways of methane metabolism (map00680). The six carbon fixation pathways are: (1) reductive pentose phosphate cycle (Calvin cycle) in plants and cyanobacteria that perform oxygenic photosynthesis, (2) reductive citrate cycle in photosynthetic green sulfur bacteria and some chemolithoautotrophs, (3) 3-hydroxypropionate bi-cycle in photosynthetic green nonsulfur bacteria, two variants of 4-hydroxybutyrate pathways in Crenarchaeota called (4) hydroxypropionate-hydroxybutyrate cycle and (5) dicarboxylate-hydroxybutyrate cycle, and (6) reductive acetyl-CoA pathway in methanogenic bacteria.

Pentose phosphate pathway (Pentose phosphate cycle) (module M00004, complete in this genome)
Step 1: beta-D-Glucose 6-phosphate => D-Glucono-1,5-lactone 6-phosphate. beta-D-Glucose 6-phosphate + NADP+ <=> D-Glucono-1,5-lactone 6-phosphate + NADPH + H+ (R02736, EC 1.1.1.363, 1.1.1.49). Catalysed by glucose-6-phosphate 1-dehydrogenase: zwf (X996_1554). Alternatively: beta-D-Glucose 6-phosphate + NAD+ <=> D-Glucono-1,5-lactone 6-phosphate + NADH + H+ (R10907, EC 1.1.1.363). Catalysed by glucose-6-phosphate 1-dehydrogenase: zwf.
Step 2: D-Glucono-1,5-lactone 6-phosphate => 6-Phospho-D-gluconate. D-Glucono-1,5-lactone 6-phosphate + H2O <=> 6-Phospho-D-gluconate (R02035, EC 3.1.1.31). Catalysed by 6-phosphogluconolactonase: X996_1553; 6-phosphogluconolactonase: X996_3092.
Step 3: 6-Phospho-D-gluconate => D-Ribulose 5-phosphate. 6-Phospho-D-gluconate + NADP+ <=> D-Ribulose 5-phosphate + CO2 + NADPH + H+ (R01528, EC 1.1.1.44). Catalysed by 6-phosphogluconate dehydrogenase: gnd (X996_5793). Alternatively: 6-Phospho-D-gluconate + NAD+ <=> D-Ribulose 5-phosphate + CO2 + NADH + H+ (R10221, EC 1.1.1.343). Catalysed by 6-phosphogluconate dehydrogenase: gnd.
Step 4: D-Ribulose 5-phosphate <=> D-Xylulose 5-phosphate (R01529, EC 5.1.3.1). Catalysed by ribulose-phosphate 3-epimerase: rpe (X996_1080).
Step 5: From the product of step 3: D-Ribulose 5-phosphate <=> D-Ribose 5-phosphate. D-Ribose 5-phosphate <=> D-Ribulose 5-phosphate (R01056, EC 5.3.1.6). Catalysed by ribose 5-phosphate isomerase A: rpiA (X996_2593); ribose 5-phosphate isomerase B: rpiB (X996_4870).
Step 6: D-Ribose 5-phosphate + D-Xylulose 5-phosphate <=> Sedoheptulose 7-phosphate + D-Glyceraldehyde 3-phosphate. Sedoheptulose 7-phosphate + D-Glyceraldehyde 3-phosphate <=> D-Ribose 5-phosphate + D-Xylulose 5-phosphate (R01641, EC 2.2.1.1). Catalysed by transketolase: tkt (X996_1202), X996_1944, X996_1945.
Step 7: Sedoheptulose 7-phosphate + D-Glyceraldehyde 3-phosphate <=> D-Erythrose 4-phosphate + D-Fructose 6-phosphate (R08575, EC 2.2.1.2). Catalysed by transaldolase: tal (X996_3105).
Step 8: D-Erythrose 4-phosphate + D-Xylulose 5-phosphate <=> D-Fructose 6-phosphate + D-Glyceraldehyde 3-phosphate. D-Fructose 6-phosphate + D-Glyceraldehyde 3-phosphate <=> D-Erythrose 4-phosphate + D-Xylulose 5-phosphate (R01067, EC 2.2.1.1). Catalysed by transketolase: tkt, X996_1944, X996_1945.
Step 9: D-Fructose 6-phosphate <=> alpha-D-Glucose 6-phosphate. alpha-D-Glucose 6-phosphate <=> D-Fructose 6-phosphate (R13199, EC 5.3.1.9). Catalysed by glucose-6-phosphate isomerase: X996_2117.
Step 10: alpha-D-Glucose 6-phosphate <=> beta-D-Glucose 6-phosphate (R02739, EC 5.3.1.9). Catalysed by glucose-6-phosphate isomerase: X996_2117.

Glycolysis (Embden-Meyerhof pathway), glucose => pyruvate (module M00001, complete in this genome)
Step 1: alpha-D-Glucose => alpha-D-Glucose 6-phosphate. ATP + alpha-D-Glucose <=> ADP + alpha-D-Glucose 6-phosphate (R01786, EC 2.7.1.2). Catalysed by glucokinase: glk (X996_1552).
Step 2: alpha-D-Glucose 6-phosphate <=> D-Fructose 6-phosphate. Reaction R13199 (X996_2117), as in step 9 of module M00004.
Step 3: D-Fructose 6-phosphate => D-Fructose 1,6-bisphosphate. ATP + D-Fructose 6-phosphate <=> ADP + D-Fructose 1,6-bisphosphate (R00756, EC 2.7.1.11). Catalysed by 6-phosphofructokinase 2: X996_5576.
Step 4: D-Fructose 1,6-bisphosphate <=> Glycerone phosphate + D-Glyceraldehyde 3-phosphate (R01068, EC 4.1.2.13). Catalysed by fructose-bisphosphate aldolase, class II: fba (X996_3405).
Step 5: Glycerone phosphate <=> D-Glyceraldehyde 3-phosphate. D-Glyceraldehyde 3-phosphate <=> Glycerone phosphate (R01015, EC 5.3.1.1). Catalysed by triosephosphate isomerase (TIM): tpiA (X996_3008).
Step 6: D-Glyceraldehyde 3-phosphate <=> 3-Phospho-D-glyceroyl phosphate. D-Glyceraldehyde 3-phosphate + Orthophosphate + NAD+ <=> 3-Phospho-D-glyceroyl phosphate + NADH + H+ (R01061, EC 1.2.1.12). Catalysed by glyceraldehyde 3-phosphate dehydrogenase (phosphorylating): gap (X996_1203).
Step 7: 3-Phospho-D-glyceroyl phosphate <=> 3-Phospho-D-glycerate. ATP + 3-Phospho-D-glycerate <=> ADP + 3-Phospho-D-glyceroyl phosphate (R01512, EC 2.7.2.3). Catalysed by phosphoglycerate kinase: X996_3407.
Step 8: 3-Phospho-D-glycerate <=> 2-Phospho-D-glycerate. 2-Phospho-D-glycerate <=> 3-Phospho-D-glycerate (R01518, EC 5.4.2.11). Catalysed by 2,3-bisphosphoglycerate-dependent phosphoglycerate mutase: gpmA (X996_235); 2,3-bisphosphoglycerate-dependent phosphoglycerate mutase: X996_1253.
Step 9: 2-Phospho-D-glycerate <=> Phosphoenolpyruvate. 2-Phospho-D-glycerate <=> Phosphoenolpyruvate + H2O (R00658, EC 4.2.1.11). Catalysed by enolase 1/2/3: eno (X996_1896).
Step 10: Phosphoenolpyruvate => Pyruvate. ATP + Pyruvate <=> ADP + Phosphoenolpyruvate (R00200, EC 2.7.1.40). Catalysed by pyruvate kinase: pyk (X996_3406), pyk (X996_5005).

Citrate cycle (TCA cycle, Krebs cycle) (module M00009, complete in this genome)
Step 1: Acetyl-CoA + Oxaloacetate <=> Citrate. Citrate + CoA <=> Acetyl-CoA + H2O + Oxaloacetate (R00351, EC 2.3.3.1, 2.3.3.5). Catalysed by citrate synthase: X996_3312, gltA (X996_5830); 2-methylcitrate synthase: X996_4922.
Step 2: Citrate => Isocitrate. Citrate <=> cis-Aconitate + H2O (R01325, EC 4.2.1.3). Catalysed by aconitate hydratase: acnA (X996_5819). Then: Isocitrate <=> cis-Aconitate + H2O (R01900, EC 4.2.1.3). Catalysed by aconitate hydratase: acnA. Alternatively: Citrate <=> Isocitrate (R01324, EC 4.2.1.3). Catalysed by aconitate hydratase: acnA.
Step 3: Isocitrate => 2-Oxoglutarate. Isocitrate + NADP+ <=> Oxalosuccinate + NADPH + H+ (R01899, EC 1.1.1.42). Catalysed by isocitrate dehydrogenase: icd (X996_3303). Then: Oxalosuccinate <=> 2-Oxoglutarate + CO2 (R00268, EC 1.1.1.42). Catalysed by isocitrate dehydrogenase: icd. Alternatively: Isocitrate + NADP+ <=> 2-Oxoglutarate + CO2 + NADPH + H+ (R00267, EC 1.1.1.42). Catalysed by isocitrate dehydrogenase: icd.
Step 4: 2-Oxoglutarate + Enzyme N6-(lipoyl)lysine => [Dihydrolipoyllysine-residue succinyltransferase] S-succinyldihydrolipoyllysine. 2-Oxoglutarate + Thiamin diphosphate <=> 3-Carboxy-1-hydroxypropyl-ThPP + CO2 (R00621, EC 1.2.4.2). Catalysed by 2-oxoglutarate dehydrogenase E1 component: sucA (X996_2633). Then: 3-Carboxy-1-hydroxypropyl-ThPP + Enzyme N6-(lipoyl)lysine <=> [Dihydrolipoyllysine-residue succinyltransferase] S-succinyldihydrolipoyllysine + Thiamin diphosphate (R03316, EC 1.2.4.2). Catalysed by 2-oxoglutarate dehydrogenase E1 component: sucA. Alternatively: 2-Oxoglutarate + Enzyme N6-(lipoyl)lysine <=> [Dihydrolipoyllysine-residue succinyltransferase] S-succinyldihydrolipoyllysine + CO2 (R01700, EC 1.2.4.2). Catalysed by 2-oxoglutarate dehydrogenase E1 component: sucA.
Step 5: [Dihydrolipoyllysine-residue succinyltransferase] S-succinyldihydrolipoyllysine => Succinyl-CoA + Enzyme N6-(dihydrolipoyl)lysine. Succinyl-CoA + Enzyme N6-(dihydrolipoyl)lysine <=> CoA + [Dihydrolipoyllysine-residue succinyltransferase] S-succinyldihydrolipoyllysine (R02570, EC 2.3.1.61). Catalysed by 2-oxoglutarate dehydrogenase E2 component (dihydrolipoamide succinyltransferase): sucB (X996_2632).
Step 6: Enzyme N6-(dihydrolipoyl)lysine => Enzyme N6-(lipoyl)lysine. Enzyme N6-(dihydrolipoyl)lysine + NAD+ <=> Enzyme N6-(lipoyl)lysine + NADH + H+ (R07618, EC 1.8.1.4). Catalysed by dihydrolipoyl dehydrogenase: lpdA (X996_1868), lpdA (X996_2631), lpdA (X996_5231).
Step 7: Succinyl-CoA <=> Succinate. ATP + Succinate + CoA <=> ADP + Orthophosphate + Succinyl-CoA (R00405, EC 6.2.1.5). Catalysed by succinyl-CoA synthetase alpha subunit: sucD (X996_3423); succinyl-CoA synthetase beta subunit: sucC (X996_3424). Alternatively: Succinyl-CoA + Acetate <=> Acetyl-CoA + Succinate (R10343, EC 2.8.3.18). Catalysed by succinyl-CoA:acetate CoA-transferase: X996_4588.
Step 8: Succinate <=> Fumarate. Quinone + Succinate <=> Hydroquinone + Fumarate (R02164, EC 1.3.5.1). Catalysed by succinate dehydrogenase flavoprotein subunit: sdhA (X996_5827); succinate dehydrogenase iron-sulfur subunit: X996_5240, X996_5828; succinate dehydrogenase cytochrome b subunit: sdhC (X996_5825); succinate dehydrogenase membrane anchor subunit: sdhD (X996_5826).
Step 9: Fumarate <=> (S)-Malate. (S)-Malate <=> Fumarate + H2O (R01082, EC 4.2.1.2). Catalysed by fumarate hydratase, class I: X996_4736; fumarate hydratase, class II: fumC (X996_1690).
Step 10: (S)-Malate <=> Oxaloacetate. (S)-Malate + NAD+ <=> Oxaloacetate + NADH + H+ (R00342, EC 1.1.1.37). Catalysed by malate dehydrogenase: mdh (X996_5823).

Methylcitrate cycle (module M00982, complete in this genome)
Step 1: Oxaloacetate + Propanoyl-CoA <=> 2-Methylcitrate. 2-Methylcitrate + CoA <=> Propanoyl-CoA + Oxaloacetate + H2O (R00931, EC 2.3.3.5). Catalysed by 2-methylcitrate synthase: X996_4922.
Step 2: 2-Methylcitrate => 2-Methyl-trans-aconitate. 2-Methylcitrate <=> 2-Methyl-trans-aconitate + H2O (R11263, EC 4.2.1.117). Catalysed by 2-methylcitrate dehydratase (2-methyl-trans-aconitate forming): acnD (X996_4921).
Step 3: 2-Methyl-trans-aconitate <=> (Z)-But-2-ene-1,2,3-tricarboxylate (R11264, EC 5.3.3.-). Catalysed by 2-methylaconitate isomerase: prpF (X996_4920).
- Alternative to steps 2-3: 2-Methylcitrate => (Z)-But-2-ene-1,2,3-tricarboxylate. 2-Methylcitrate <=> (Z)-But-2-ene-1,2,3-tricarboxylate + H2O (R04424, EC 4.2.1.79). Catalysed by 2-methylcitrate dehydratase: X996_5347, prpD (X996_5820).
Step 4: (Z)-But-2-ene-1,2,3-tricarboxylate <=> (2S,3R)-3-Hydroxybutane-1,2,3-tricarboxylate. (2S,3R)-3-Hydroxybutane-1,2,3-tricarboxylate <=> (Z)-But-2-ene-1,2,3-tricarboxylate + H2O (R04425, EC 4.2.1.99). Catalysed by aconitate hydratase A / 2-methylisocitrate dehydratase: acnA.
Step 5: (2S,3R)-3-Hydroxybutane-1,2,3-tricarboxylate <=> Succinate. (2S,3R)-3-Hydroxybutane-1,2,3-tricarboxylate <=> Pyruvate + Succinate (R00409, EC 4.1.3.30). Catalysed by isocitrate/methylisocitrate lyase: aceA (X996_1983); methylisocitrate lyase: prpB (X996_4923).
Step 6: Succinate <=> Fumarate. Reaction R02164 (sdhA, X996_5240, X996_5828, sdhC, sdhD), as in step 8 of module M00009.
Step 7: Fumarate <=> (S)-Malate. Reaction R01082 (X996_4736, fumC), as in step 9 of module M00009.
Step 8: (S)-Malate <=> Oxaloacetate. Reaction R00342 (mdh), as in step 10 of module M00009.

Glyoxylate cycle (module M00012, complete in this genome)
Step 1: Acetyl-CoA + Oxaloacetate <=> Citrate. Reaction R00351 (X996_3312, gltA, X996_4922), as in step 1 of module M00009.
Step 2: Citrate => cis-Aconitate. Reaction R01325 (acnA), as in step 2 of module M00009.
Step 3: cis-Aconitate => Isocitrate. Reaction R01900 (acnA), as in step 2 of module M00009.
Step 4: Isocitrate => Glyoxylate. Isocitrate <=> Succinate + Glyoxylate (R00479, EC 4.1.3.1). Catalysed by isocitrate/methylisocitrate lyase: aceA.
Step 5: Acetyl-CoA + Glyoxylate <=> (S)-Malate. (S)-Malate + CoA <=> Acetyl-CoA + H2O + Glyoxylate (R00472, EC 2.3.3.9). Catalysed by malate synthase: aceB (X996_1979).
Step 6: (S)-Malate <=> Oxaloacetate. Reaction R00342 (mdh), as in step 10 of module M00009.

Entner-Doudoroff pathway, glucose-6P => glyceraldehyde-3P + pyruvate (module M00008, complete in this genome)
Step 1: beta-D-Glucose 6-phosphate => D-Glucono-1,5-lactone 6-phosphate. Reaction R02736 (zwf), as in step 1 of module M00004.
Step 2: D-Glucono-1,5-lactone 6-phosphate => 6-Phospho-D-gluconate. Reaction R02035 (X996_1553, X996_3092), as in step 2 of module M00004.
Step 3: 6-Phospho-D-gluconate => 2-Dehydro-3-deoxy-6-phospho-D-gluconate. 6-Phospho-D-gluconate <=> 2-Dehydro-3-deoxy-6-phospho-D-gluconate + H2O (R02036, EC 4.2.1.12). Catalysed by phosphogluconate dehydratase: edd (X996_1223).
Step 4: 2-Dehydro-3-deoxy-6-phospho-D-gluconate <=> D-Glyceraldehyde 3-phosphate + Pyruvate (R05605, EC 4.1.2.14). Catalysed by 2-dehydro-3-deoxyphosphogluconate aldolase / (4S)-4-hydroxy-2-oxoglutarate aldolase: eda (X996_1224).

Glycine cleavage system (module M00621, complete in this genome)
Step 1: Glycine + Lipoylprotein <=> [Protein]-S8-aminomethyldihydrolipoyllysine + CO2 (R03425, EC 1.4.4.2). Catalysed by glycine cleavage system P protein (glycine dehydrogenase): gcvP (X996_748).
Step 2: [Protein]-S8-aminomethyldihydrolipoyllysine + Tetrahydrofolate <=> Dihydrolipoylprotein + 5,10-Methylenetetrahydrofolate + Ammonia (R04125, EC 2.1.2.10). Catalysed by glycine cleavage system T protein (aminomethyltransferase): gcvT (X996_750).
Step 3: Dihydrolipoylprotein => Lipoylprotein. Dihydrolipoylprotein + NAD+ <=> Lipoylprotein + NADH + H+ (R03815, EC 1.8.1.4). Catalysed by dihydrolipoyl dehydrogenase: lpdA.
Step 4: From the substrate of step 2: Glycine + Tetrahydrofolate => Ammonia + 5,10-Methylenetetrahydrofolate. Glycine + Tetrahydrofolate + NAD+ <=> 5,10-Methylenetetrahydrofolate + Ammonia + CO2 + NADH + H+ (R01221, EC 1.4.1.27). Catalysed by glycine cleavage system P protein (glycine dehydrogenase): gcvP; dihydrolipoyl dehydrogenase: lpdA; glycine cleavage system T protein (aminomethyltransferase): gcvT; glycine cleavage system H protein: gcvH (X996_749).

Serine biosynthesis, glycerate-3P => serine (module M00020, complete in this genome)
Step 1: 3-Phospho-D-glycerate => 3-Phosphonooxypyruvate. 3-Phospho-D-glycerate + NAD+ <=> 3-Phosphonooxypyruvate + NADH + H+ (R01513, EC 1.1.1.95). Catalysed by D-3-phosphoglycerate dehydrogenase / 2-oxoglutarate reductase: X996_2961, X996_549.
Step 2: 3-Phosphonooxypyruvate => O-Phospho-L-serine. O-Phospho-L-serine + 2-Oxoglutarate <=> 3-Phosphonooxypyruvate + L-Glutamate (R04173, EC 2.6.1.52). Catalysed by phosphoserine aminotransferase: serC (X996_1637), serC (X996_1948).
Step 3: O-Phospho-L-serine => L-Serine. O-Phospho-L-serine + H2O <=> L-Serine + Orthophosphate (R00582, EC 3.1.3.3). Catalysed by phosphoserine phosphatase: serB (X996_2250).

Cysteine biosynthesis, serine => cysteine (module M00021, complete in this genome)
Step 1: L-Serine => O-Acetyl-L-serine. L-Serine + Acetyl-CoA <=> O-Acetyl-L-serine + CoA (R00586, EC 2.3.1.30). Catalysed by serine O-acetyltransferase: cysE (X996_1918), X996_4558, X996_5103.
Step 2: O-Acetyl-L-serine + Hydrogen sulfide => L-Cysteine. O-Acetyl-L-serine + Hydrogen sulfide <=> L-Cysteine + Acetate (R00897, EC 2.5.1.47). Catalysed by cysteine synthase: X996_4287.

Phosphate acetyltransferase-acetate kinase pathway, acetyl-CoA => acetate (module M00579, complete in this genome)
Step 1: Acetyl-CoA <=> Acetyl phosphate. Acetyl-CoA + Orthophosphate <=> CoA + Acetyl phosphate (R00230, EC 2.3.1.8). Catalysed by phosphate acetyltransferase: X996_5578.
Step 2: Acetyl phosphate <=> Acetate. ATP + Acetate <=> ADP + Acetyl phosphate (R00315, EC 2.7.2.1). Catalysed by acetate kinase: ackA (X996_5577).

Reductive pentose phosphate cycle (Calvin cycle) (module M00165, partly present)
Step 1: CO2 + D-Ribulose 1,5-bisphosphate => 3-Phospho-D-glycerate. Reaction R00024. No gene is listed for this step.
Step 2: 3-Phospho-D-glycerate <=> 3-Phospho-D-glyceroyl phosphate. Reaction R01512 (X996_3407), as in step 7 of module M00001.
Step 3: 3-Phospho-D-glyceroyl phosphate <=> D-Glyceraldehyde 3-phosphate. Reaction R01061 (gap), as in step 6 of module M00001.
Step 4: D-Glyceraldehyde 3-phosphate <=> Glycerone phosphate. Reaction R01015 (tpiA), as in step 5 of module M00001.
Step 5: D-Glyceraldehyde 3-phosphate + Glycerone phosphate <=> D-Fructose 1,6-bisphosphate. Reaction R01068 (fba), as in step 4 of module M00001.
Step 6: D-Fructose 1,6-bisphosphate => D-Fructose 6-phosphate. D-Fructose 1,6-bisphosphate + H2O <=> D-Fructose 6-phosphate + Orthophosphate (R00762, EC 3.1.3.11). Catalysed by fructose-1,6-bisphosphatase I: X996_1609.
Step 7: D-Fructose 6-phosphate + D-Glyceraldehyde 3-phosphate <=> D-Erythrose 4-phosphate + D-Xylulose 5-phosphate. Reaction R01067 (tkt, X996_1944, X996_1945), as in step 8 of module M00004.
Step 8: D-Erythrose 4-phosphate + Glycerone phosphate => Sedoheptulose 1,7-bisphosphate. Sedoheptulose 1,7-bisphosphate <=> Glycerone phosphate + D-Erythrose 4-phosphate (R01829, EC 4.1.2.13). Catalysed by fructose-bisphosphate aldolase, class II: fba.
Step 9: From the product of step 7: D-Erythrose 4-phosphate + D-Fructose 6-phosphate <=> Sedoheptulose 7-phosphate + D-Glyceraldehyde 3-phosphate. Reaction R08575 (tal), as in step 7 of module M00004.
Step 10: From the product of step 8: Sedoheptulose 1,7-bisphosphate => Sedoheptulose 7-phosphate. Reaction R01845. No gene is listed for this step.
Step 11: Sedoheptulose 7-phosphate + D-Glyceraldehyde 3-phosphate <=> D-Ribose 5-phosphate + D-Xylulose 5-phosphate. Reaction R01641 (tkt, X996_1944, X996_1945), as in step 6 of module M00004.
Step 12: D-Ribose 5-phosphate <=> D-Ribulose 5-phosphate. Reaction R01056 (rpiA, rpiB), as in step 5 of module M00004.
Step 13: From the product of step 11: D-Xylulose 5-phosphate <=> D-Ribulose 5-phosphate. Reaction R01529 (rpe), as in step 4 of module M00004.
Step 14: D-Ribulose 5-phosphate => D-Ribulose 1,5-bisphosphate. Reaction R01523. No gene is listed for this step.

C4-dicarboxylic acid cycle, NADP - malic enzyme type (module M00172, partly present)
Step 1: Phosphoenolpyruvate => Oxaloacetate. Orthophosphate + Oxaloacetate <=> H2O + Phosphoenolpyruvate + CO2 (R00345, EC 4.1.1.31). Catalysed by phosphoenolpyruvate carboxylase: X996_3187.
Step 2: Oxaloacetate <=> (S)-Malate. Reaction R00343. No gene is listed for this step.
Step 3: (S)-Malate <=> Pyruvate + CO2. (S)-Malate + NADP+ <=> Pyruvate + CO2 + NADPH + H+ (R00216, EC 1.1.1.40). Catalysed by malate dehydrogenase (oxaloacetate-decarboxylating)(NADP+): X996_1196, maeB (X996_862).
Step 4: Pyruvate => Phosphoenolpyruvate. Reaction R00206. No gene is listed for this step.

Further reactions
- Acetyl-CoA => Malonyl-CoA. ATP + Acetyl-CoA + HCO3- <=> ADP + Orthophosphate + Malonyl-CoA (R00742, EC 6.4.1.2). Catalysed by acetyl-CoA carboxylase, biotin carboxylase subunit: accC (X996_1171), accC (X996_4934); acetyl-CoA carboxylase carboxyl transferase subunit alpha: accA (X996_1925); acetyl-CoA carboxylase carboxyl transferase subunit beta: accD (X996_5851); acetyl-CoA carboxylase biotin carboxyl carrier protein: accB (X996_1172), X996_4933.
- 3-Hydroxypropionyl-CoA => Propenoyl-CoA. 3-Hydroxypropionyl-CoA <=> Propenoyl-CoA + H2O (R03045, EC 4.2.1.17). Catalysed by 3-hydroxyacyl-CoA dehydrogenase / enoyl-CoA hydratase / 3-hydroxybutyryl-CoA epimerase: X996_614.
- Crotonoyl-CoA <=> (S)-3-Hydroxybutanoyl-CoA. (S)-3-Hydroxybutanoyl-CoA <=> Crotonoyl-CoA + H2O (R03026, EC 4.2.1.17). Catalysed by 3-hydroxyacyl-CoA dehydrogenase / enoyl-CoA hydratase / 3-hydroxybutyryl-CoA epimerase: X996_614.
- (S)-3-Hydroxybutanoyl-CoA <=> Acetoacetyl-CoA. (S)-3-Hydroxybutanoyl-CoA + NAD+ <=> Acetoacetyl-CoA + NADH + H+ (R01975, EC 1.1.1.35). Catalysed by 3-hydroxyacyl-CoA dehydrogenase / enoyl-CoA hydratase / 3-hydroxybutyryl-CoA epimerase: X996_614; 3-hydroxyacyl-CoA dehydrogenase: X996_2128, X996_259, X996_51.
- Acetoacetyl-CoA <=> Acetyl-CoA. 2 Acetyl-CoA <=> CoA + Acetoacetyl-CoA (R00238, EC 2.3.1.16, 2.3.1.9). Catalysed by acetyl-CoA C-acetyltransferase: X996_2130, X996_2241, X996_2247, X996_307, X996_615.
- Pyruvate => Phosphoenolpyruvate. ATP + Pyruvate + H2O <=> AMP + Phosphoenolpyruvate + Orthophosphate (R00199, EC 2.7.9.2). Catalysed by pyruvate, water dikinase: ppsA (X996_2032).
- Acetoacetyl-CoA <=> (R)-3-Hydroxybutanoyl-CoA. (R)-3-Hydroxybutanoyl-CoA + NADP+ <=> Acetoacetyl-CoA + NADPH + H+ (R01977, EC 1.1.1.36). Catalysed by acetoacetyl-CoA reductase: phbB-1 (X996_2242), phbB (X996_5617).
- Hydrogen peroxide => Oxygen. 2 Hydrogen peroxide <=> Oxygen + 2 H2O (R00009, EC 1.11.1.6). Catalysed by catalase: X996_4232, X996_5290, X996_605.
- Glycine => L-Serine. 5,10-Methylenetetrahydrofolate + Glycine + H2O <=> Tetrahydrofolate + L-Serine (R00945, EC 2.1.2.1). Catalysed by glycine hydroxymethyltransferase: X996_1401, glyA2 (X996_3726).
- Acetate => Acetyl-CoA. ATP + Acetate + CoA <=> AMP + Diphosphate + Acetyl-CoA (R00235, EC 6.2.1.1). Catalysed by acetyl-CoA synthetase: X996_2822, X996_3798, acs (X996_4733).
- 10-Formyltetrahydrofolate => 5,10-Methenyltetrahydrofolate. 5,10-Methenyltetrahydrofolate + H2O <=> 10-Formyltetrahydrofolate + H+ (R01655, EC 3.5.4.9). Catalysed by methylenetetrahydrofolate dehydrogenase (NADP+) / methenyltetrahydrofolate cyclohydrolase: X996_1863.
- 5,10-Methenyltetrahydrofolate => 5,10-Methylenetetrahydrofolate. 5,10-Methylenetetrahydrofolate + NADP+ <=> 5,10-Methenyltetrahydrofolate + NADPH (R01220, EC 1.5.1.5). Catalysed by methylenetetrahydrofolate dehydrogenase (NADP+) / methenyltetrahydrofolate cyclohydrolase: X996_1863.
- 5,10-Methylenetetrahydrofolate => 5-Methyltetrahydrofolate. 5-Methyltetrahydrofolate + NAD+ <=> 5,10-Methylenetetrahydrofolate + NADH + H+ (R07168, EC 1.5.1.54). Catalysed by methylenetetrahydrofolate reductase (NADH): metF (X996_826).
- 3-Oxopropanoate => Acetyl-CoA. 3-Oxopropanoate + CoA + NAD+ <=> Acetyl-CoA + CO2 + NADH + H+ (R00705, EC 1.2.1.18, 1.2.1.27). Catalysed by malonate-semialdehyde dehydrogenase (acetylating) / methylmalonate-semialdehyde dehydrogenase: mmsA (X996_3799), mmsA (X996_3928), mmsA (X996_690).
- 3-Oxopropanoate => Acetyl-CoA. 3-Oxopropanoate + CoA + NADP+ <=> Acetyl-CoA + CO2 + NADPH + H+ (R00706, EC 1.2.1.18). Catalysed by malonate-semialdehyde dehydrogenase (acetylating) / methylmalonate-semialdehyde dehydrogenase: mmsA.
- 2-Dehydro-3-deoxy-D-gluconate => 2-Dehydro-3-deoxy-6-phospho-D-gluconate. ATP + 2-Dehydro-3-deoxy-D-gluconate <=> ADP + 2-Dehydro-3-deoxy-6-phospho-D-gluconate (R01541, EC 2.7.1.45). Catalysed by 2-dehydro-3-deoxygluconokinase: X996_2246, X996_2283.
- Glycerone => Glycerone phosphate. ATP + Glycerone <=> ADP + Glycerone phosphate (R01011, EC 2.7.1.29). Catalysed by triose/dihydroxyacetone kinase / FAD-AMP lyase (cyclizing): dak (X996_2322).
- D-Ribose 5-phosphate <=> 5-Phospho-alpha-D-ribose 1-diphosphate. ATP + D-Ribose 5-phosphate <=> AMP + 5-Phospho-alpha-D-ribose 1-diphosphate (R01049, EC 2.7.6.1). Catalysed by ribose-phosphate pyrophosphokinase: prs (X996_153).
- 2-Oxoglutarate <=> L-Glutamate. L-Glutamate + NADP+ + H2O <=> 2-Oxoglutarate + Ammonia + NADPH + H+ (R00248, EC 1.4.1.3). Catalysed by glutamate dehydrogenase (NAD(P)+): X996_1230.
- Pyruvate => Acetyl-CoA. Pyruvate + CoA + NAD+ <=> Acetyl-CoA + CO2 + NADH + H+ (R00209, EC 1.2.1.104). Catalysed by pyruvate dehydrogenase E1 component: aceE (X996_1866), aceE (X996_5834); dihydrolipoyl dehydrogenase: lpdA; pyruvate dehydrogenase E2 component (dihydrolipoyllysine-residue acetyltransferase): aceF (X996_1867).
- Succinate semialdehyde <=> 4-Hydroxybutanoic acid. 4-Hydroxybutanoic acid + NAD+ <=> Succinate semialdehyde + NADH + H+ (R01644, EC 1.1.1.61). Catalysed by 4-hydroxybutyrate dehydrogenase: X996_2727.
- Crotonoyl-CoA => Butanoyl-CoA. Butanoyl-CoA + NAD+ <=> Crotonoyl-CoA + NADH + H+ (R01171, EC 1.3.1.44). Catalysed by enoyl-[acyl-carrier protein] reductase / trans-2-enoyl-CoA reductase (NAD+): X996_2745.
- 2-Oxoglutarate => Succinyl-CoA. 2-Oxoglutarate + CoA + NAD+ <=> Succinyl-CoA + CO2 + NADH + H+ (R08549, EC 1.2.1.105). Catalysed by 2-oxoglutarate dehydrogenase E1 component: sucA; dihydrolipoyl dehydrogenase: lpdA; 2-oxoglutarate dehydrogenase E2 component (dihydrolipoamide succinyltransferase): sucB.
- alpha-D-Glucose 6-phosphate <=> beta-D-Fructose 6-phosphate (R02740, EC 5.3.1.9). Catalysed by glucose-6-phosphate isomerase: X996_2117.
- L-Serine => Ammonia + Pyruvate. L-Serine <=> Pyruvate + Ammonia (R00220, EC 4.3.1.17, 4.3.1.19). Catalysed by L-serine dehydratase: X996_3694, X996_746; threonine dehydratase: psdht (X996_2074), ilvA (X996_4485), ilvA (X996_67).
- Ammonia => Carbamoyl phosphate. ATP + Ammonia + HCO3- <=> ADP + Carbamoyl phosphate + H2O (R00150, EC 2.7.2.2). Catalysed by carbamate kinase: arcC (X996_2458).
- Formate => CO2. Formate + NAD+ <=> H+ + CO2 + NADH (R00519, EC 1.17.1.9). Catalysed by formate dehydrogenase major subunit: X996_1626, X996_5884, X996_5885; formate dehydrogenase iron-sulfur subunit: X996_1627, fdxH (X996_5886); formate dehydrogenase subunit delta: X996_1625; formate dehydrogenase subunit gamma: X996_1628, X996_5887.
- D-Gluconic acid => 6-Phospho-D-gluconate. ATP + D-Gluconic acid <=> ADP + 6-Phospho-D-gluconate (R01737, EC 2.7.1.12). Catalysed by gluconokinase: X996_1226.
- Formaldehyde => Formate. S-Formylglutathione + H2O <=> Formate + Glutathione (R00527, EC 3.1.2.12). Catalysed by S-formylglutathione hydrolase: fghA (X996_3381).
- Formaldehyde => Formate. Formaldehyde + NAD+ + H2O <=> Formate + NADH + H+ (R00604, EC 1.2.1.46). Catalysed by glutathione-independent formaldehyde dehydrogenase: fdhA (X996_3724).
- Formaldehyde => Formate. S-(Hydroxymethyl)glutathione + NAD+ <=> S-Formylglutathione + NADH + H+ (R06983, EC 1.1.1.284). Catalysed by S-(hydroxymethyl)glutathione dehydrogenase / alcohol dehydrogenase: X996_3382.
- D-Glucono-1,5-lactone => D-Gluconic acid. D-Glucono-1,5-lactone + H2O <=> D-Gluconic acid (R01519, EC 3.1.1.17). Catalysed by gluconolactonase: X996_5106.

Modules complete in this genome
- Serine biosynthesis, glycerate-3P => serine (M00020)
- Cysteine biosynthesis, serine => cysteine (M00021)
- Citrate cycle, first carbon oxidation, oxaloacetate => 2-oxoglutarate (M00010)
- Citrate cycle, second carbon oxidation, 2-oxoglutarate => oxaloacetate (M00011)
- Glyoxylate cycle (M00012)
- Glycolysis, core module involving three-carbon compounds (M00002)
- Pentose phosphate pathway (Pentose phosphate cycle) (M00004)
- PRPP biosynthesis, ribose-5P => PRPP (M00005)
- Pentose phosphate pathway, oxidative phase, glucose-6P => ribulose-5P (M00006)
- Glycolysis (Embden-Meyerhof pathway), glucose => pyruvate (M00001)
- Pentose phosphate pathway, non-oxidative phase, fructose-6P => ribose-5P (M00007)
- Entner-Doudoroff pathway, glucose-6P => glyceraldehyde-3P + pyruvate (M00008)
- Citrate cycle (TCA cycle, Krebs cycle) (M00009)
- Glycine cleavage system (M00621)
- Phosphate acetyltransferase-acetate kinase pathway, acetyl-CoA => acetate (M00579)
- CAM (Crassulacean acid metabolism), dark (M00168)
- Pyruvate oxidation, pyruvate => acetyl-CoA (M00307)
- Methylcitrate cycle (M00982)
